Lactobacillus vaccinostercus DSM 20634 (Tjmoutinho/Lactobacillus): Reactions with no subsystem (part 1 of 2)
Organism: Paucilactobacillus vaccinostercus DSM 20634
318 reactions and 223 genes.

- H2O + N-Acyl-L-aspartate <-> L-Aspartate + Carboxylic acid in the cytosol. N-Acyl-L-aspartate amidohydrolase (EC 3.5.1.15), encoded by 1423813_._3_._peg_._1624.
- H2O + gly-asp-L <-> Glycine + L-Aspartate in the cytosol. aminopeptidase (EC 3.4.13.18), encoded by (1423813_._3_._peg_._1492 or 1423813_._3_._peg_._1885) or 1423813_._3_._peg_._2263.
- H2O + Gly-Phe <-> Glycine + L-Phenylalanine in the cytosol. Gly-Phe aminopeptidase (EC 3.4.11.2), encoded by (1423813_._3_._peg_._1492 or 1423813_._3_._peg_._1885) or 1423813_._3_._peg_._2263.
- H2O + L-alanylglycine <-> Glycine + L-Alanine in the cytosol. aminopeptidase (EC 3.4.13.18), encoded by (1423813_._3_._peg_._1492 or 1423813_._3_._peg_._1885) or 1423813_._3_._peg_._2263.
- H2O + Gly-Tyr <-> Glycine + L-Tyrosine in the cytosol. Gly-Try aminopeptidase (EC 3.4.11.2), encoded by (1423813_._3_._peg_._1492 or 1423813_._3_._peg_._1885) or 1423813_._3_._peg_._2263.
- H2O + Gly-Gln <-> Glycine + L-Glutamine in the cytosol. aminopeptidase (EC 3.4.13.18), encoded by (1423813_._3_._peg_._1492 or 1423813_._3_._peg_._1885) or 1423813_._3_._peg_._2263.
- H2O + Gly-Cys <-> Glycine + L-Cysteine in the cytosol. Gly-Cys aminopeptidase (EC 3.4.11.2), encoded by (1423813_._3_._peg_._1492 or 1423813_._3_._peg_._1885) or 1423813_._3_._peg_._2263.
- H2O + gly-glu-L <-> L-Glutamate + Glycine in the cytosol. methionyl aminopeptidase, encoded by (1423813_._3_._peg_._1492 or 1423813_._3_._peg_._1885) or 1423813_._3_._peg_._2263.
- ATP + L-Glutamate + 10-Formyltetrahydrofolate -> ADP + Phosphate + H+ + 10-Formyl-THF-L-glutamate in the cytosol. 10-Formyltetrahydrofolate:L-glutamate ligase (ADP-forming) (EC 6.3.2.12, 6.3.2.17), encoded by (1423813_._3_._peg_._2393 or 1423813_._3_._peg_._695) and (1423813_._3_._peg_._2393 or 1423813_._3_._peg_._695).
- H2O + ala-L-glu-L <-> L-Glutamate + L-Alanine in the cytosol. methionyl aminopeptidase, encoded by (1423813_._3_._peg_._1492 or 1423813_._3_._peg_._1885) or 1423813_._3_._peg_._2263.
- 2-Oxoglutarate + 4-Hydroxy-L-glutamate <-> L-Glutamate + 4-Hydroxy-2-oxoglutarate in the cytosol. 4-Hydroxy-L-glutamate:2-oxoglutarate aminotransferase (EC 2.6.1.23), encoded by 1423813_._3_._peg_._1649 or 1423813_._3_._peg_._1667 or 1423813_._3_._peg_._1863 or 1423813_._3_._peg_._1881 or 1423813_._3_._peg_._1950 or 1423813_._3_._peg_._35 or 1423813_._3_._peg_._740 or 1423813_._3_._peg_._751 or 1423813_._3_._peg_._984.
- ATP + L-Glutamate + H+ <-> ADP + L-Glutamyl 1-phosphate in the cytosol. ATP:L-glutamate 1-phosphotransferase (EC 2.7.2.13), encoded by 1423813_._3_._peg_._589.
- 41.2914 ATP + 0.00793966 NAD + 0.00793966 NADP + 0.00793966 CoA + 0.00793966 FAD + 0.00793966 Pyridoxal phosphate + 0.00793966 S-Adenosyl-L-methionine + 0.261005 L-Glutamate + 0.00793966 Heme + 0.00793966 Mn2+ + 0.409331 Glycine + 0.00793966 Zn2+ + 0.267561 L-Alanine + 0.0424026 GTP + 0.323695 L-Lysine + 0.148326 L-Aspartate + 0.00793966 GSH + 0.00793966 Sulfate + 0.193398 L-Arginine + 0.0261242 CTP + 0.261005 L-Glutamine + 0.216753 L-Serine + 0.00793966 TPP + 0.00793966 Cu2+ + 0.113498 L-Methionine + 0.0282247 UTP + 0.00793966 Ca2+ + 0.0544956 L-Tryptophan + 0.176189 L-Phenylalanine + 41.257 H+ + 0.11104 L-Tyrosine + 0.056954 L-Cysteine + 0.00793966 Tetrahydrofolate + 0.00793966 Cl- + 0.34746 L-Leucine + 0.0151899 dATP + 0.00793966 Putrescine + 0.0819482 L-Histidine + 0.161028 L-Proline + 0.148326 L-Asparagine + 0.00793966 Co2+ + 0.307716 L-Valine + 0.186842 L-Threonine + 0.00793966 Calomide + 0.00793966 10-Formyltetrahydrofolate + 0.00793966 K+ + 0.00793966 Riboflavin + 0.0116853 dGTP + 0.00793966 Mg + 0.00793966 Spermidine + 0.270429 L-Isoleucine + 0.00793966 5-Methyltetrahydrofolate + 0.0116853 dCTP + 0.0151899 TTP + 0.00793966 Siroheme + 0.00180606 Bactoprenyl diphosphate + 0.00793966 Fe2+ + 0.00793966 fe3 + 0.00180606 tcam + 0.00793966 ACP + 0.00793966 2-Demethylmenaquinone 8 + 0.00793966 Menaquinone 8 + 0.00858713 phosphatidylethanolamine dioctadecanoyl + 0.00858713 Phosphatidylglycerol dioctadecanoyl + 0.00793966 Ubiquinone-8 + 0.00180606 Peptidoglycan polymer (n subunits) + 0.00180606 glycerol teichoic acid (n=45), linked, unsubstituted + 0.00180606 glycerol teichoic acid (n=45), linked, D-ala substituted + 0.00180606 glycerol teichoic acid (n=45), linked, glucose substituted + 0.00858713 Diisoheptadecanoylphosphatidylethanolamine + 0.00858713 Dianteisoheptadecanoylphosphatidylethanolamine + 0.00858713 Diisoheptadecanoylphosphatidylglycerol + 0.00858713 Dianteisoheptadecanoylphosphatidylglycerol + 0.00180606 Stearoyllipoteichoic acid (n=24), linked, unsubstituted + 0.00180606 Isoheptadecanoyllipoteichoic acid (n=24), linked, unsubstituted + 0.00180606 Anteisoheptadecanoyllipoteichoic acid (n=24), linked, unsubstituted + 0.00180606 Stearoyllipoteichoic acid (n=24), linked, glucose substituted + 0.00180606 Isoheptadecanoyllipoteichoic acid (n=24), linked, glucose substituted + 0.00180606 Anteisoheptadecanoyllipoteichoic acid (n=24), linked, glucose substituted + 0.00180606 Stearoyllipoteichoic acid (n=24), linked, N-acetyl-D-glucosamine + 0.00180606 Isoheptadecanoyllipoteichoic acid (n=24), linked, N-acetyl-D-glucosamine + 0.00180606 Anteisoheptadecanoyllipoteichoic acid (n=24), linked, N-acetyl-D-glucosamine + 0.00180606 Stearoyllipoteichoic acid (n=24), linked, D-alanine substituted + 0.00180606 Isoheptadecanoyllipoteichoic acid (n=24), linked, D-alanine substituted + 0.00180606 Anteisoheptadecanoyllipoteichoic acid (n=24), linked, D-alanine substituted + 0.00858713 Stearoylcardiolipin (B. subtilis) + 0.00858713 Isoheptadecanoylcardiolipin (B. subtilis) + 0.00858713 Anteisoheptadecanoylcardiolipin (B. subtilis) + Protein biosynthesis + DNA replication + RNA transcription -> 45.354 H2O + 41.257 ADP + 41.2491 Phosphate + 0.184897 PPi + 0.00793966 Dimethylbenzimidazole + 0.00793966 Cobinamide + Biomass + 0.00793966 apo-ACP + 0.00722423 Peptidoglycan polymer (n-1 subunits) in the cytosol. GramPositiveBiomass auto biomass, no gene assigned.
- Undecaprenyl-diphospho-N-acetylmuramoyl--N-acetylglucosamine-L-ala-D-glu-meso-2-6-diaminopimeloyl-D-ala-D-ala + Peptidoglycan polymer (n-1 subunits) <-> Bactoprenyl diphosphate + Peptidoglycan polymer (n subunits) in the cytosol. Peptidoglycan subunit synthesis, encoded by 1423813_._3_._peg_._2207 or 1423813_._3_._peg_._9.
- Prenol-45n teichoic acid-alanine substituted + Peptidoglycan polymer (n-1 subunits) -> H+ + Undecaprenylphosphate + glycerol teichoic acid (n=45), linked, D-ala substituted in the cytosol. Teichoic acid (D-alanine substituted) export (EC 3.6.3.40), no gene assigned.
- Prenol-45n teichoic acid-glucose substituted + Peptidoglycan polymer (n-1 subunits) -> H+ + Undecaprenylphosphate + glycerol teichoic acid (n=45), linked, glucose substituted in the cytosol. Teichoic acid (glucose substituted) export (EC 3.6.3.40), no gene assigned.
- Prenol-45n teichoic acid + Peptidoglycan polymer (n-1 subunits) -> H+ + Undecaprenylphosphate + glycerol teichoic acid (n=45), linked, unsubstituted in the cytosol. Teichoic acid (unsubstituted) export (EC 3.6.3.40), no gene assigned.
- H2O + ala-L-Thr-L <-> L-Alanine + L-Threonine in the cytosol. methionyl aminopeptidase, encoded by (1423813_._3_._peg_._1492 or 1423813_._3_._peg_._1885) or 1423813_._3_._peg_._2263.
- H2O + Ala-Gln <-> L-Alanine + L-Glutamine in the cytosol. aminopeptidase (EC 3.4.13.18), encoded by (1423813_._3_._peg_._1492 or 1423813_._3_._peg_._1885) or 1423813_._3_._peg_._2263.
- H2O + ala-L-asp-L <-> L-Alanine + L-Aspartate in the cytosol. aminopeptidase (EC 3.4.13.18), encoded by (1423813_._3_._peg_._1492 or 1423813_._3_._peg_._1885) or 1423813_._3_._peg_._2263.
- H2O + Ala-His <-> L-Alanine + L-Histidine in the cytosol. aminopeptidase (EC 3.4.13.18), encoded by (1423813_._3_._peg_._1492 or 1423813_._3_._peg_._1885) or 1423813_._3_._peg_._2263.
- H2O + H+ + met-L-ala-L <-> L-Alanine + L-Methionine in the cytosol. methionyl aminopeptidase, encoded by (1423813_._3_._peg_._1492 or 1423813_._3_._peg_._1885) or 1423813_._3_._peg_._2263.
- H2O + Gly-Met <-> Glycine + L-Methionine in the cytosol. aminopeptidase (EC 3.4.13.18), encoded by (1423813_._3_._peg_._1492 or 1423813_._3_._peg_._1885) or 1423813_._3_._peg_._2263.
- H2O + Gly-Leu <-> Glycine + L-Leucine in the cytosol. Gly-Leu aminopeptidase (EC 3.4.11.2), encoded by (1423813_._3_._peg_._1492 or 1423813_._3_._peg_._1885) or 1423813_._3_._peg_._2263.
- H2O + Glycodeoxycholate <-> Glycine + Deoxycholate in the cytosol. Glycodeoxycholate amidohydrolase (EC 3.5.1.24), encoded by 1423813_._3_._peg_._2092.
- H2O + gly-asn-L <-> Glycine + L-Asparagine in the cytosol. methionyl aminopeptidase, encoded by (1423813_._3_._peg_._1492 or 1423813_._3_._peg_._1885) or 1423813_._3_._peg_._2263.
- H2O + Taurodeoxycholate <-> Taurine + Deoxycholate in the cytosol. Taurodeoxycholate amidohydrolase (EC 3.5.1.24), encoded by 1423813_._3_._peg_._2092.
- H2O + 2 NAD + L-Histidinol <-> 2 NADH + 3 H+ + L-Histidine in the cytosol. L-Histidinol:NAD+ oxidoreductase (EC 1.1.1.23), encoded by 1423813_._3_._peg_._1133.
- ATP + L-Tyrosine + L-Cysteine + 1-deoxy-D-xylulose5-phosphate -> H2O + CO2 + PPi + AMP + L-Alanine + 2 H+ + 4-Methyl-5--2-phosphoethyl-thiazole + 4-Hydroxy-benzylalcohol in the cytosol. thiazole phosphate synthesis, encoded by 1423813_._3_._peg_._2457.
- H2O + O-Acylcarnitine <-> Carboxylic acid + H+ + Carnitine in the cytosol. O-Acylcarnitine acylhydrolase (EC 3.1.1.28), encoded by 1423813_._3_._peg_._1062 or 1423813_._3_._peg_._1387.
- H2O + Amide <-> NH3 + Carboxylic acid in the cytosol. rxn07056 (EC 3.5.1.1, 3.5.1.12, 3.5.1.19), encoded by 1423813_._3_._peg_._1721.
- 24 UDP-glucose + Palmitoyllipoteichoic acid (n=24), linked, unsubstituted <-> 24 UDP + Palmitoyllipoteichoic acid (n=24), linked, glucose substituted in the cytosol. palmitoyl-lipoteichoic acid synthesis (n=24), linked, glucose substituted (EC 2.4.1.52), encoded by 1423813_._3_._peg_._995 or 1423813_._3_._peg_._996.
- ATP + CoA + fa6 -> PPi + AMP + fa6coa in the cytosol. FACOAL160(ISO) (EC 6.2.1.3), encoded by 1423813_._3_._peg_._1265.
- CoA + 2 H+ + 14-methyl-pentadecanoyl-ACP <-> fa6coa + ACP in the cytosol. 14-methyl-pentadecanoyl-ACP:[acyl-carrier-protein] transferase (EC 2.3.1.0), encoded by 1423813_._3_._peg_._1310.
- CoA + Myristoyl-ACP <-> Myristoyl-CoA + ACP in the cytosol. [Acyl-carrier-protein] acetyltransferase, encoded by 1423813_._3_._peg_._1310.
- CoA + H+ + Octodecanoyl-ACP <-> strcoa + ACP in the cytosol. stearyl-ACP:[acyl-carrier-protein] transferase (EC 2.3.1.3), encoded by 1423813_._3_._peg_._1310.
- CoA + 2 H+ + 13-methyl-tetra-decanoyl-ACP <-> fa3coa + ACP in the cytosol. 13-methyl-tetra-decanoyl-ACP:[acyl-carrier-protein] transferase (EC 2.3.1.0), encoded by 1423813_._3_._peg_._1310.
- 2-Methylbutyryl-CoA + ACP <-> CoA + H+ + 2-methylbutyryl-ACP in the cytosol. 2-methylbutanoyl-CoA:[acyl-carrier-protein] transferase (EC 2.3.1.0), encoded by 1423813_._3_._peg_._1310.
- Malonyl-acyl-carrierprotein- + 2-methylbutyryl-ACP -> CO2 + ACP + 4-methyl-3-oxo-hexanoyl-ACP in the cytosol. 4-methyl-3-oxo-hexanoyl-ACP:malonyl-[acyl-carrier-protein] C-acyltransferase (decarboxylating) (EC 2.3.1.0), encoded by (1423813_._3_._peg_._1312 or 1423813_._3_._peg_._504) and 1423813_._3_._peg_._1308.
- Isobutyryl-CoA + ACP <-> CoA + H+ + isobutyryl-ACP in the cytosol. 2-methylpropionyl-CoA:[acyl-carrier-protein] transferase (EC 2.3.1.0), encoded by 1423813_._3_._peg_._1310.
- Malonyl-acyl-carrierprotein- + isobutyryl-ACP -> CO2 + ACP + 4-methyl-3-oxo-pentanoyl-ACP in the cytosol. 2-methylpropionyl-ACP:malonyl-[acyl-carrier-protein] C-acyltransferase (decarboxylating) (EC 2.3.1.0), encoded by (1423813_._3_._peg_._1312 or 1423813_._3_._peg_._504) and 1423813_._3_._peg_._1308.
- CoA + 2 H+ + 14-methyl-hexa-decanoyl-ACP <-> fa12coa + ACP in the cytosol. 14-methyl-hexa-decanoyl-ACP:[acyl-carrier-protein] transferase (EC 2.3.1.0), encoded by 1423813_._3_._peg_._1310.
- Glycerol-3-phosphate + fa12coa -> CoA + 1-anteisoheptadecanoyl-sn-glycerol 3-phosphate in the cytosol. anteisoheptadecanoyl-glycerol-3-phosphate O-acyltransferase (EC 2.3.1.15), no gene assigned.
- fa12coa + 1-anteisoheptadecanoyl-sn-glycerol 3-phosphate -> CoA + H+ + 1,2-dianteisoheptadecanoyl-sn-glycerol 3-phosphate in the cytosol. anteisoheptadecanoyl-1-acylglycerol-3-phosphate O-acyltransferase (EC 2.3.1.51), no gene assigned.
- CTP + 1,2-dianteisoheptadecanoyl-sn-glycerol 3-phosphate <-> PPi + H+ + CDP-1,2-dianteisoheptadecanoylglycerol in the cytosol. anteisoheptadecanoyl-phosphatidate cytidylyltransferase (EC 2.7.7.41), encoded by 1423813_._3_._peg_._2065.
- Glycerol-3-phosphate + CDP-1,2-dianteisoheptadecanoylglycerol <-> CMP + Dianteisoheptadecanoylphosphatidylglycerophosphate in the cytosol. anteisoheptadecanoyl-CDPdiacylglycerol:sn-glycerol-3-phosphate 3-phosphatidyltransferase (EC 2.7.8.5), encoded by 1423813_._3_._peg_._708.
- H2O + Dianteisoheptadecanoylphosphatidylglycerophosphate -> Phosphate + H+ + Dianteisoheptadecanoylphosphatidylglycerol in the cytosol. anteisoheptadecanoyl-Phosphatidylglycerophosphate phosphohydrolase (EC 3.1.3.27), no gene assigned.
- 2 Dianteisoheptadecanoylphosphatidylglycerol -> Glycerol + Anteisoheptadecanoylcardiolipin (B. subtilis) in the cytosol. anteisoheptadecanoyl-cardiolipin synthase, no gene assigned.
- H2O + Glycerophosphoglycerol <-> H+ + Glycerol-3-phosphate + Glycerol in the cytosol. Glycerophosphodiester phosphodiesterase (Glycerophosphoglycerol) (EC 3.1.4.46), encoded by 1423813_._3_._peg_._1970.
- Glycerol-3-phosphate + CDP-1,2-diisopentadecanoylglycerol <-> CMP + Diisopentadecanoylphosphatidylglycerophosphate in the cytosol. isopentadecanoyl-CDPdiacylglycerol:sn-glycerol-3-phosphate 3-phosphatidyltransferase (EC 2.7.8.5), encoded by 1423813_._3_._peg_._708.
- H2O + 2-dodecanoyl-sn-glycerol 3-phosphate <-> 2 H+ + Glycerol-3-phosphate + ddca in the cytosol. Lysophospholipase L2 (2-acylglycerophosphotidate, n-C12:0) (EC 3.1.1.5), encoded by 1423813_._3_._peg_._1751.
- H2O + 1-dodecanoyl-sn-glycerol 3-phosphate <-> H+ + Glycerol-3-phosphate + ddca in the cytosol. Lysophospholipase L1 (2-acylglycerophosphotidate, n-C12:0) (periplasm) (EC 3.1.1.5), encoded by 1423813_._3_._peg_._1751.
- H2O + 2-octadec-11-enoyl-sn-glycerol 3-phosphate <-> 2 H+ + Glycerol-3-phosphate + octadecenoate in the cytosol. Lysophospholipase L2 (2-acylglycerophosphotidate, n-C18:1) (EC 3.1.1.5), encoded by 1423813_._3_._peg_._1751.
- H2O + 1-octadec-11-enoyl-sn-glycerol 3-phosphate <-> 2 H+ + Glycerol-3-phosphate + octadecenoate in the cytosol. Lysophospholipase L1 (2-acylglycerophosphotidate, n-C18:1) (periplasm) (EC 3.1.1.5), encoded by 1423813_._3_._peg_._1751.
- Glycerol-3-phosphate + CDP-1,2-dianteisopentadecanoylglycerol <-> CMP + Dianteisopentadecanoylphosphatidylglycerophosphate in the cytosol. anteisopentadecanoyl-CDPdiacylglycerol:sn-glycerol-3-phosphate 3-phosphatidyltransferase (EC 2.7.8.5), encoded by 1423813_._3_._peg_._708.
- H2O + 1-hexadecanoyl-sn-glycerol 3-phosphate <-> 2 H+ + Glycerol-3-phosphate + Palmitate in the cytosol. Lysophospholipase L1 (2-acylglycerophosphotidate, n-C16:0) (periplasm) (EC 3.1.1.5), encoded by 1423813_._3_._peg_._1751.
- Glycerol-3-phosphate + CDP-1,2-dihexadecanoylglycerol <-> CMP + Phosphatidylglycerophosphate dihexadecanoyl in the cytosol. Phosphatidylglycerol synthase (n-C16:0) (EC 2.7.8.5), encoded by 1423813_._3_._peg_._708.
- Glycerol-3-phosphate + CDP-1,2-dioctadec-11-enoylglycerol <-> CMP + Phosphatidylglycerophosphate dioctadec-11-enoyl in the cytosol. Phosphatidylglycerol synthase (n-C18:1) (EC 2.7.8.5), encoded by 1423813_._3_._peg_._708.
- H2O + 2-octadecanoyl-sn-glycerol 3-phosphate <-> 2 H+ + Glycerol-3-phosphate + ocdca in the cytosol. Lysophospholipase L2 (2-acylglycerophosphotidate, n-C18:0) (EC 3.1.1.5), encoded by 1423813_._3_._peg_._1751.
- H2O + 1-octadecanoyl-sn-glycerol 3-phosphate <-> H+ + Glycerol-3-phosphate + ocdca in the cytosol. Lysophospholipase L1 (2-acylglycerophosphotidate, n-C18:0) (periplasm) (EC 3.1.1.5), encoded by 1423813_._3_._peg_._1751.
- Glycerol-3-phosphate + CDP-1,2-diisohexadecanoylglycerol <-> CMP + Diisohexadecanoylphosphatidylglycerophosphate in the cytosol. isohexadecanoyl-CDPdiacylglycerol:sn-glycerol-3-phosphate 3-phosphatidyltransferase (EC 2.7.8.5), encoded by 1423813_._3_._peg_._708.
- H2O + 2-hexadec-9-enoyl-sn-glycerol 3-phosphate <-> 2 H+ + Glycerol-3-phosphate + hexadecenoate in the cytosol. Lysophospholipase L2 (2-acylglycerophosphotidate, n-C16:1) (EC 3.1.1.5), encoded by 1423813_._3_._peg_._1751.
- Glycerol-3-phosphate + CDP-1,2-dioctadecanoylglycerol <-> CMP + Phosphatidylglycerophosphate dioctadecanoyl in the cytosol. Phosphatidylglycerol synthase (n-C18:0) (EC 2.7.8.5), encoded by 1423813_._3_._peg_._708.
- H2O + 2-hexadecanoyl-sn-glycerol 3-phosphate <-> 2 H+ + Glycerol-3-phosphate + Palmitate in the cytosol. Lysophospholipase L2 (2-acylglycerophosphotidate, n-C16:0) (EC 3.1.1.5), encoded by 1423813_._3_._peg_._1751.
- Glycerol-3-phosphate + CDP-1,2-ditetradec-7-enoylglycerol <-> CMP + Phosphatidylglycerophosphate ditetradec-7-enoyl in the cytosol. Phosphatidylglycerol synthase (n-C14:1) (EC 2.7.8.5), encoded by 1423813_._3_._peg_._708.
- H2O + 2-tetradecanoyl-sn-glycerol 3-phosphate <-> 2 H+ + Glycerol-3-phosphate + Myristic acid in the cytosol. Lysophospholipase L2 (2-acylglycerophosphotidate, n-C14:0) (EC 3.1.1.5), encoded by 1423813_._3_._peg_._1751.
- Glycerol-3-phosphate + CDP-1,2-ditetradecanoylglycerol <-> CMP + Phosphatidylglycerophosphate ditetradecanoyl in the cytosol. Phosphatidylglycerol synthase (n-C14:0) (EC 2.7.8.5), encoded by 1423813_._3_._peg_._708.
- Glycerol-3-phosphate + CDP-1,2-diisoheptadecanoylglycerol <-> CMP + Diisoheptadecanoylphosphatidylglycerophosphate in the cytosol. isoheptadecanoyl-CDPdiacylglycerol:sn-glycerol-3-phosphate 3-phosphatidyltransferase (EC 2.7.8.5), encoded by 1423813_._3_._peg_._708.
- H2O + Diisoheptadecanoylphosphatidylglycerophosphate -> Phosphate + H+ + Diisoheptadecanoylphosphatidylglycerol in the cytosol. isoheptadecanoyl-Phosphatidylglycerophosphate phosphohydrolase (EC 3.1.3.27), no gene assigned.
- 2 Diisoheptadecanoylphosphatidylglycerol -> Glycerol + Isoheptadecanoylcardiolipin (B. subtilis) in the cytosol. isoheptadecanoyl-cardiolipin synthase, no gene assigned.
- H2O + 1-hexadec-9-enoyl-sn-glycerol 3-phosphate <-> 2 H+ + Glycerol-3-phosphate + hexadecenoate in the cytosol. Lysophospholipase L1 (2-acylglycerophosphotidate, n-C16:1) (periplasm) (EC 3.1.1.5), encoded by 1423813_._3_._peg_._1751.
- Glycerol-3-phosphate + CDP-1,2-diisotetradecanoylglycerol <-> CMP + Diisotetradecanoylphosphatidylglycerophosphate in the cytosol. isotetradecanoyl-CDPdiacylglycerol:sn-glycerol-3-phosphate 3-phosphatidyltransferase (EC 2.7.8.5), encoded by 1423813_._3_._peg_._708.
- H2O + 1-tetradecanoyl-sn-glycerol 3-phosphate <-> H+ + Glycerol-3-phosphate + Myristic acid in the cytosol. Lysophospholipase L1 (2-acylglycerophosphotidate, n-C14:0) (periplasm) (EC 3.1.1.5), encoded by 1423813_._3_._peg_._1751.
- Glycerol-3-phosphate + CDP-1,2-didodecanoylglycerol <-> CMP + Phosphatidylglycerophosphate didodecanoyl in the cytosol. Phosphatidylglycerol synthase (n-C12:0) (EC 2.7.8.5), encoded by 1423813_._3_._peg_._708.
- Glycerol-3-phosphate + CDP-1,2-dihexadec-9-enoylglycerol <-> CMP + Phosphatidylglycerophosphate dihexadec-9-enoyl in the cytosol. Phosphatidylglycerol synthase (n-C16:1) (EC 2.7.8.5), encoded by 1423813_._3_._peg_._708.
- Glycerol-3-phosphate + fa11coa -> CoA + 1-isoheptadecanoyl-sn-glycerol 3-phosphate in the cytosol. isoheptadecanoyl-glycerol-3-phosphate O-acyltransferase (EC 2.3.1.15), no gene assigned.
- fa11coa + 1-isoheptadecanoyl-sn-glycerol 3-phosphate -> CoA + H+ + 1,2-diisoheptadecanoyl-sn-glycerol 3-phosphate in the cytosol. isoheptadecanoyl-1-acylglycerol-3-phosphate O-acyltransferase (EC 2.3.1.51), no gene assigned.
- CTP + 1,2-diisoheptadecanoyl-sn-glycerol 3-phosphate <-> PPi + H+ + CDP-1,2-diisoheptadecanoylglycerol in the cytosol. isoheptadecanoyl-phosphatidate cytidylyltransferase (EC 2.7.7.41), encoded by 1423813_._3_._peg_._2065.
- L-Serine + CDP-1,2-diisoheptadecanoylglycerol -> CMP + 2 H+ + Diisoheptadecanoylphosphatidylserine in the cytosol. isoheptadecanoyl-CDPdiacylglycerol-serine O-phosphatidyltransferase (EC 2.7.8.8), no gene assigned.
- 2 H+ + Diisoheptadecanoylphosphatidylserine -> CO2 + Diisoheptadecanoylphosphatidylethanolamine in the cytosol. isoheptadecanoyl-phosphatidylserine decarboxylase (EC 4.1.1.65), no gene assigned.
- H2O + 1,2-diisoheptadecanoyl-sn-glycerol 3-phosphate -> Phosphate + H+ + 1,2-Diisoheptadecanoyl-sn-glycerol in the cytosol. isoheptadecanoyl-phosphatidic acid phosphatase (EC 3.1.3.4), no gene assigned.
- UDP-glucose + 1,2-Diisoheptadecanoyl-sn-glycerol -> UDP + Monoglucosyl-1,2 diisoheptadecanoylglycerol in the cytosol. isoheptadecanoyl-UDP-glucosyltransferase (monoglucosyl), no gene assigned.
- UDP-glucose + Monoglucosyl-1,2 diisoheptadecanoylglycerol -> UDP + Diglucosyl-1,2 diisoheptadecanoylglycerol in the cytosol. isoheptadecanoyl-UDP-glucosyltransferase (diglucosyl), no gene assigned.
- 24 CDPglycerol + Diglucosyl-1,2 diisoheptadecanoylglycerol -> 24 CMP + 24 H+ + Isoheptadecanoyllipoteichoic acid (n=24), linked, unsubstituted in the cytosol. isoheptadecanoyl-lipoteichoic acid synthesis (n=24), linked, unsubstituted (EC 2.7.8.12), no gene assigned.
- 24 UDP-glucose + Isoheptadecanoyllipoteichoic acid (n=24), linked, unsubstituted <-> 24 UDP + Isoheptadecanoyllipoteichoic acid (n=24), linked, glucose substituted in the cytosol. isoheptadecanoyl-lipoteichoic acid synthesis (n=24), linked, glucose substituted (EC 2.4.1.52), encoded by 1423813_._3_._peg_._995 or 1423813_._3_._peg_._996.
- 24 ATP + 24 D-Alanine + Isoheptadecanoyllipoteichoic acid (n=24), linked, unsubstituted -> 24 PPi + 24 AMP + 48 H+ + Isoheptadecanoyllipoteichoic acid (n=24), linked, D-alanine substituted in the cytosol. isoheptadecanoyl-lipoteichoic acid synthesis (n=24), unlinked, D-alanine substituted, encoded by 1423813_._3_._peg_._1282.
- 24 UDP-N-acetylglucosamine + Isoheptadecanoyllipoteichoic acid (n=24), linked, unsubstituted -> 24 UDP + Isoheptadecanoyllipoteichoic acid (n=24), linked, N-acetyl-D-glucosamine in the cytosol. isoheptadecanoyl-lipoteichoic acid synthesis (n=24), linked, N-acetylglucosamine substituted (EC 2.7.8.-), no gene assigned.
- H2O + 2-Acyl-sn-glycero-3-phosphoethanolamine tetradecanoyl <-> H+ + Glycerophosphoethanolamine + Myristic acid in the cytosol. Lysophospholipase L2 (2-acylglycerophosphoethanolamine, n-C14:0) (EC 3.1.1.5), encoded by 1423813_._3_._peg_._1751.
- H2O + 1-Acyl-sn-glycero-3-phosphoethanolamine hexadec-9-enoyl <-> H+ + Glycerophosphoethanolamine + hexadecenoate in the cytosol. Lysophospholipase L1 (2-acylglycerophosphoethanolamine, n-C16:1) (periplasm) (EC 3.1.1.5), encoded by 1423813_._3_._peg_._1751.
- H2O + 2-Acyl-sn-glycero-3-phosphoethanolamine dodecanoyl <-> H+ + Glycerophosphoethanolamine + ddca in the cytosol. Lysophospholipase L2 (2-acylglycerophosphoethanolamine, n-C12:0) (EC 3.1.1.5), encoded by 1423813_._3_._peg_._1751.
- H2O + L-2-Lysophosphatidylethanolamine <-> H+ + Glycerophosphoethanolamine + octadecenoate in the cytosol. Lysophospholipase L1 (2-acylglycerophosphoethanolamine, n-C18:1) (periplasm) (EC 3.1.1.5), encoded by 1423813_._3_._peg_._1751.
- H2O + 2-Acyl-sn-glycero-3-phosphoethanolamine (n-C16:0) <-> H+ + Palmitate + Glycerophosphoethanolamine in the cytosol. Lysophospholipase L2 (2-acylglycerophosphoethanolamine, n-C16:0) (EC 3.1.1.5), encoded by 1423813_._3_._peg_._1751.
- H2O + 1-Acyl-sn-glycero-3-phosphoglycerol hexadecanoyl <-> H+ + Palmitate + Glycerophosphoglycerol in the cytosol. Lysophospholipase L1 (2-acylglycerophosphoglycerol, n-C16:0) (periplasm) (EC 3.1.1.5), encoded by 1423813_._3_._peg_._1751.
- H2O + 2-Acyl-sn-glycero-3-phosphoglycerol hexadecanoyl <-> H+ + Palmitate + Glycerophosphoglycerol in the cytosol. Lysophospholipase L2 (2-acylglycerophosphoglycerol, n-C16:0) (EC 3.1.1.5), encoded by 1423813_._3_._peg_._1751.
- H2O + 1-Acyl-sn-glycero-3-phosphoethanolamine hexadecanoyl <-> H+ + Palmitate + Glycerophosphoethanolamine in the cytosol. Lysophospholipase L1 (2-acylglycerophosphoethanolamine, n-C16:0) (periplasm) (EC 3.1.1.5), encoded by 1423813_._3_._peg_._1751.
- H2O + 2-Acyl-sn-glycero-3-phosphoethanolamine octadec-11-enoyl <-> H+ + Glycerophosphoethanolamine + octadecenoate in the cytosol. Lysophospholipase L2 (2-acylglycerophosphoethanolamine, n-C18:1) (EC 3.1.1.5), encoded by 1423813_._3_._peg_._1751.
- H2O + 2-Acyl-sn-glycero-3-phosphoethanolamine (n-C18:0) <-> H+ + Glycerophosphoethanolamine + ocdca in the cytosol. Lysophospholipase L2 (2-acylglycerophosphoethanolamine, n-C18:0) (EC 3.1.1.5), encoded by 1423813_._3_._peg_._1751.
- H2O + 1-Acyl-sn-glycero-3-phosphoethanolamine tetradecanoyl <-> H+ + Glycerophosphoethanolamine + Myristic acid in the cytosol. Lysophospholipase L1 (2-acylglycerophosphoethanolamine, n-C14:0) (periplasm) (EC 3.1.1.5), encoded by 1423813_._3_._peg_._1751.
- H2O + 1-Acyl-sn-glycero-3-phosphoethanolamine dodecanoyl <-> H+ + Glycerophosphoethanolamine + ddca in the cytosol. Lysophospholipase L1 (2-acylglycerophosphoethanolamine, n-C12:0) (periplasm) (EC 3.1.1.5), encoded by 1423813_._3_._peg_._1751.
- H2O + 1-Acyl-sn-glycero-3-phosphoethanolamine tetradec-7-enoyl <-> H+ + Glycerophosphoethanolamine + tetradecenoate in the cytosol. Lysophospholipase L1 (2-acylglycerophosphoethanolamine, n-C14:1) (periplasm) (EC 3.1.1.5), encoded by 1423813_._3_._peg_._1751.
- H2O + 2-Acyl-sn-glycero-3-phosphoethanolamine hexadec-9-enoyl <-> H+ + Glycerophosphoethanolamine + hexadecenoate in the cytosol. Lysophospholipase L2 (2-acylglycerophosphoethanolamine, n-C16:1) (EC 3.1.1.5), encoded by 1423813_._3_._peg_._1751.
- H2O + 1-Acyl-sn-glycero-3-phosphoglycerol hexadec-9-enoyl <-> H+ + Glycerophosphoglycerol + hexadecenoate in the cytosol. Lysophospholipase L1 (2-acylglycerophosphoglycerol, n-C16:1) (periplasm) (EC 3.1.1.5), encoded by 1423813_._3_._peg_._1751.
- H2O + 2-Acyl-sn-glycero-3-phosphoglycerol dodecanoyl <-> H+ + ddca + Glycerophosphoglycerol in the cytosol. Lysophospholipase L2 (2-acylglycerophosphoglycerol, n-C12:0) (EC 3.1.1.5), encoded by 1423813_._3_._peg_._1751.
- H2O + 1-Acyl-sn-glycero-3-phosphoglycerol dodecanoyl <-> H+ + ddca + Glycerophosphoglycerol in the cytosol. Lysophospholipase L1 (2-acylglycerophosphoglycerol, n-C12:0) (periplasm) (EC 3.1.1.5), encoded by 1423813_._3_._peg_._1751.
- H2O + 1-Acyl-sn-glycero-3-phosphoglycerol octadecanoyl <-> H+ + ocdca + Glycerophosphoglycerol in the cytosol. Lysophospholipase L1 (2-acylglycerophosphoglycerol, n-C18:0) (periplasm) (EC 3.1.1.5), encoded by 1423813_._3_._peg_._1751.
- H2O + 2-Acyl-sn-glycero-3-phosphoglycerol octadecanoyl <-> H+ + ocdca + Glycerophosphoglycerol in the cytosol. Lysophospholipase L2 (2-acylglycerophosphoglycerol, n-C18:0) (EC 3.1.1.5), encoded by 1423813_._3_._peg_._1751.
- H+ + ocdca + 2-octadecanoyl-sn-glycerol 3-phosphate -> H2O + 1,2-dioctadecanoyl-sn-glycerol 3-phosphate in the cytosol. Phospholipase A1 (phosphatidate, n-C18:0) (periplasm) (EC 3.1.1.32), no gene assigned.
- CTP + 1,2-dioctadecanoyl-sn-glycerol 3-phosphate <-> PPi + H+ + CDP-1,2-dioctadecanoylglycerol in the cytosol. CDP-diacylglycerol synthetase (n-C18:0) (EC 2.7.7.41), encoded by 1423813_._3_._peg_._2065.
- H2O + 1,2-dioctadecanoyl-sn-glycerol 3-phosphate -> Phosphate + H+ + 1,2-Diacyl-sn-glycerol dioctadecanoyl in the cytosol. Phosphatidate phosphatase (n-C18:0) (EC 3.1.3.4), no gene assigned.
- UDP-glucose + 1,2-Diacyl-sn-glycerol dioctadecanoyl -> UDP + Monoglucosyl-1,2 distearoylglycerol in the cytosol. stearoyl-UDP-glucosyltransferase (monoglucosyl), no gene assigned.
- UDP-glucose + Monoglucosyl-1,2 distearoylglycerol -> UDP + Diglucosyl-1,2 distearoylglycerol in the cytosol. stearoyl-UDP-glucosyltransferase (diglucosyl), no gene assigned.
- 24 CDPglycerol + Diglucosyl-1,2 distearoylglycerol -> 24 CMP + 24 H+ + Stearoyllipoteichoic acid (n=24), linked, unsubstituted in the cytosol. stearoyl-lipoteichoic acid synthesis (n=24), linked, unsubstituted (EC 2.7.8.12), no gene assigned.
- 24 UDP-glucose + Stearoyllipoteichoic acid (n=24), linked, unsubstituted <-> 24 UDP + Stearoyllipoteichoic acid (n=24), linked, glucose substituted in the cytosol. stearoyl-lipoteichoic acid synthesis (n=24), linked, glucose substituted (EC 2.4.1.52), encoded by 1423813_._3_._peg_._995 or 1423813_._3_._peg_._996.
- 24 ATP + 24 D-Alanine + Stearoyllipoteichoic acid (n=24), linked, unsubstituted -> 24 PPi + 24 AMP + 48 H+ + Stearoyllipoteichoic acid (n=24), linked, D-alanine substituted in the cytosol. stearoyl-lipoteichoic acid synthesis (n=24), unlinked, D-alanine substituted, encoded by 1423813_._3_._peg_._1282.
- 24 UDP-N-acetylglucosamine + Stearoyllipoteichoic acid (n=24), linked, unsubstituted -> 24 UDP + Stearoyllipoteichoic acid (n=24), linked, N-acetyl-D-glucosamine in the cytosol. stearoyl-lipoteichoic acid synthesis (n=24), linked, N-acetylglucosamine substituted (EC 2.7.8.-), no gene assigned.
- H+ + ocdca + 2-Acyl-sn-glycero-3-phosphoethanolamine (n-C18:0) -> H2O + phosphatidylethanolamine dioctadecanoyl in the cytosol. Phospholipase A1 (phosphatidylethanolamine, n-C18:0) (periplasm) (EC 3.1.1.32), no gene assigned.
- H+ + ocdca + 1-Acyl-sn-glycero-3-phosphoglycerol octadecanoyl -> H2O + Phosphatidylglycerol dioctadecanoyl in the cytosol. Phospholipase A2 (phosphatidylglycerol, n-C18:0) (periplasm) (EC 3.1.1.4), no gene assigned.
- 2 Phosphatidylglycerol dioctadecanoyl -> Glycerol + Stearoylcardiolipin (B. subtilis) in the cytosol. stearoyl-cardiolipin synthase, no gene assigned.
- H2O + 1-Acyl-sn-glycero-3-phosphoglycerol tetradec-7-enoyl <-> H+ + Glycerophosphoglycerol + tetradecenoate in the cytosol. Lysophospholipase L1 (2-acylglycerophosphoglycerol, n-C14:1) (periplasm) (EC 3.1.1.5), encoded by 1423813_._3_._peg_._1751.
- H2O + 2-Acyl-sn-glycero-3-phosphoglycerol tetradecanoyl <-> H+ + Glycerophosphoglycerol + Myristic acid in the cytosol. Lysophospholipase L2 (2-acylglycerophosphoglycerol, n-C14:0) (EC 3.1.1.5), encoded by 1423813_._3_._peg_._1751.
- H2O + 2-Acyl-sn-glycero-3-phosphoglycerol octadec-11-enoyl <-> H+ + Glycerophosphoglycerol + octadecenoate in the cytosol. Lysophospholipase L2 (2-acylglycerophosphoglycerol, n-C18:1) (EC 3.1.1.5), encoded by 1423813_._3_._peg_._1751.
- H2O + 1-Acyl-sn-glycero-3-phosphoglycerol tetradecanoyl <-> H+ + Glycerophosphoglycerol + Myristic acid in the cytosol. Lysophospholipase L1 (2-acylglycerophosphoglycerol, n-C14:0) (periplasm) (EC 3.1.1.5), encoded by 1423813_._3_._peg_._1751.
- H2O + 1-Acyl-sn-glycero-3-phosphoglycerol octadec-11-enoyl <-> H+ + Glycerophosphoglycerol + octadecenoate in the cytosol. Lysophospholipase L1 (2-acylglycerophosphoglycerol, n-C18:1) (periplasm) (EC 3.1.1.5), encoded by 1423813_._3_._peg_._1751.
- H2O + 2-Acyl-sn-glycero-3-phosphoglycerol hexadec-9-enoyl <-> H+ + Glycerophosphoglycerol + hexadecenoate in the cytosol. Lysophospholipase L2 (2-acylglycerophosphoglycerol, n-C16:1) (EC 3.1.1.5), encoded by 1423813_._3_._peg_._1751.
- ATP + CoA + hexadecenoate -> PPi + AMP + Hexadecenoyl-CoA in the cytosol. fatty-acid--CoA ligase (hexadecenoate), peroxisomal, encoded by 1423813_._3_._peg_._1265.
- ATP + CoA + octadecenoate -> PPi + AMP + Octadecenoyl-CoA in the cytosol. fatty-acid--CoA ligase (octadecenoate), encoded by 1423813_._3_._peg_._1265.
- L-Serine + CDP-1,2-dianteisoheptadecanoylglycerol -> CMP + 2 H+ + Dianteisoheptadecanoylphosphatidylserine in the cytosol. anteisoheptadecanoyl-CDPdiacylglycerol-serine O-phosphatidyltransferase (EC 2.7.8.8), no gene assigned.
- 2 H+ + Dianteisoheptadecanoylphosphatidylserine -> CO2 + Dianteisoheptadecanoylphosphatidylethanolamine in the cytosol. anteisoheptadecanoyl-phosphatidylserine decarboxylase (EC 4.1.1.65), no gene assigned.
- H2O + 1,2-dianteisoheptadecanoyl-sn-glycerol 3-phosphate -> Phosphate + H+ + 1,2-Dianteisoheptadecanoyl-sn-glycerol in the cytosol. anteisoheptadecanoyl-phosphatidic acid phosphatase (EC 3.1.3.4), no gene assigned.
- UDP-glucose + 1,2-Dianteisoheptadecanoyl-sn-glycerol -> UDP + Monoglucosyl-1,2 dianteisoheptadecanoylglycerol in the cytosol. anteisoheptadecanoyl-UDP-glucosyltransferase (monoglucosyl), no gene assigned.
- UDP-glucose + Monoglucosyl-1,2 dianteisoheptadecanoylglycerol -> UDP + Diglucosyl-1,2 dianteisoheptadecanoylglycerol in the cytosol. anteisoheptadecanoyl-UDP-glucosyltransferase (diglucosyl), no gene assigned.
- 24 CDPglycerol + Diglucosyl-1,2 dianteisoheptadecanoylglycerol -> 24 CMP + 24 H+ + Anteisoheptadecanoyllipoteichoic acid (n=24), linked, unsubstituted in the cytosol. anteisoheptadecanoyl-lipoteichoic acid synthesis (n=24), linked, unsubstituted (EC 2.7.8.12), no gene assigned.
- 24 UDP-glucose + Anteisoheptadecanoyllipoteichoic acid (n=24), linked, unsubstituted <-> 24 UDP + Anteisoheptadecanoyllipoteichoic acid (n=24), linked, glucose substituted in the cytosol. anteisoheptadecanoyl-lipoteichoic acid synthesis (n=24), linked, glucose substituted (EC 2.4.1.52), encoded by 1423813_._3_._peg_._995 or 1423813_._3_._peg_._996.
- 24 ATP + 24 D-Alanine + Anteisoheptadecanoyllipoteichoic acid (n=24), linked, unsubstituted -> 24 PPi + 24 AMP + 48 H+ + Anteisoheptadecanoyllipoteichoic acid (n=24), linked, D-alanine substituted in the cytosol. anteisoheptadecanoyl-lipoteichoic acid synthesis (n=24), unlinked, D-alanine substituted, encoded by 1423813_._3_._peg_._1282.
- 24 UDP-N-acetylglucosamine + Anteisoheptadecanoyllipoteichoic acid (n=24), linked, unsubstituted -> 24 UDP + Anteisoheptadecanoyllipoteichoic acid (n=24), linked, N-acetyl-D-glucosamine in the cytosol. anteisoheptadecanoyl-lipoteichoic acid synthesis (n=24), linked, N-acetylglucosamine substituted (EC 2.7.8.-), no gene assigned.
- CoA + 2 H+ + 12-methyl-tetra-decanoyl-ACP <-> fa4coa + ACP in the cytosol. 12-methyl-tetra-decanoyl-ACP:[acyl-carrier-protein] transferase (EC 2.3.1.0), encoded by 1423813_._3_._peg_._1310.
- CoA + 2 H+ + 12-methyl-tridecanoyl-ACP <-> fa1coa + ACP in the cytosol. 12-methyl-tridecanoyl-ACP:[acyl-carrier-protein] transferase (EC 2.3.1.0), encoded by 1423813_._3_._peg_._1310.
- CoA + 2 H+ + 15-methyl-hexa-decanoyl-ACP <-> fa11coa + ACP in the cytosol. 15-methyl-hexa-decanoyl-ACP:[acyl-carrier-protein] transferase (EC 2.3.1.0), encoded by 1423813_._3_._peg_._1310.
- Isovaleryl-CoA + ACP <-> CoA + H+ + isovaleryl-ACP in the cytosol. 3-methylbutanoyl-CoA:[acyl-carrier-protein] transferase (EC 2.3.1.0), encoded by 1423813_._3_._peg_._1310.
- Malonyl-acyl-carrierprotein- + isovaleryl-ACP -> CO2 + ACP + 5-methyl-3-oxo-hexanoyl-ACP in the cytosol. 3-methylbutanoyl-ACP:malonyl-[acyl-carrier-protein] C-acyltransferase (decarboxylating) (EC 2.3.1.0), encoded by (1423813_._3_._peg_._1312 or 1423813_._3_._peg_._504) and 1423813_._3_._peg_._1308.
- NADPH + H+ + 5-methyl-3-oxo-hexanoyl-ACP -> NADP + 5-methyl-3-hydroxy-hexanoyl-ACP in the cytosol. 5-methyl-3-oxo-hexanoyl-ACP:NADP+ oxidoreductase (EC 1.1.1.0), no gene assigned.
- 5-methyl-3-hydroxy-hexanoyl-ACP -> H2O + 5-methyl-trans-hex-2-enoyl-ACP in the cytosol. 5-methyl-3-hydroxy-hexanoyl-ACP hydro-lyase (EC 4.2.1.0), no gene assigned.
- NADH + H+ + 5-methyl-trans-hex-2-enoyl-ACP -> NAD + 5-methyl-hexanoyl-ACP in the cytosol. 5-methyl-trans-hex-2-enoyl-ACP:NAD+ oxidoreductase (A-specific) (EC 1.3.1.0), encoded by 1423813_._3_._peg_._1301.
- Malonyl-acyl-carrierprotein- + 5-methyl-hexanoyl-ACP -> CO2 + ACP + 7-methyl-3-oxo-octanoyl-ACP in the cytosol. 5-methyl-hexanoyl-ACP:malonyl-[acyl-carrier-protein] C-acyltransferase (decarboxylating) (EC 2.3.1.0), encoded by (1423813_._3_._peg_._1312 or 1423813_._3_._peg_._504) and 1423813_._3_._peg_._1308.
- NADPH + H+ + 7-methyl-3-oxo-octanoyl-ACP -> NADP + 7-methyl-3-hydroxy-octanoyl-ACP in the cytosol. 7-methyl-3-oxo-octanoyl-ACP:NADP+ oxidoreductase (EC 1.1.1.0), no gene assigned.
- 7-methyl-3-hydroxy-octanoyl-ACP -> H2O + 7-methyl-trans-oct-2-enoyl-ACP in the cytosol. 7-methyl-3-hydroxy-octanoyl-ACP hydro-lyase (EC 4.2.1.0), no gene assigned.
- NADH + H+ + 7-methyl-trans-oct-2-enoyl-ACP -> NAD + 7-methyl-octanoyl-ACP in the cytosol. 7-methyl-trans-oct-2-enoyl-ACP:NAD+ oxidoreductase (A-specific) (EC 1.3.1.0), encoded by 1423813_._3_._peg_._1301.
- Malonyl-acyl-carrierprotein- + 7-methyl-octanoyl-ACP -> CO2 + ACP + 9-methyl-3-oxo-decanoyl-ACP in the cytosol. 7-methyl-octanoyl-ACP:malonyl-[acyl-carrier-protein] C-acyltransferase (decarboxylating) (EC 2.3.1.0), encoded by (1423813_._3_._peg_._1312 or 1423813_._3_._peg_._504) and 1423813_._3_._peg_._1308.
- NADPH + H+ + 9-methyl-3-oxo-decanoyl-ACP -> NADP + 9-methyl-3-hydroxy-decanoyl-ACP in the cytosol. 9-methyl-3-oxo-decanoyl-ACP:NADP+ oxidoreductase (EC 1.1.1.0), no gene assigned.
- 9-methyl-3-hydroxy-decanoyl-ACP -> H2O + 9-methyl-trans-dec-2-enoyl-ACP in the cytosol. 9-methyl-3-hydroxy-decanoyl-ACP hydro-lyase (EC 4.2.1.0), no gene assigned.
- NADH + H+ + 9-methyl-trans-dec-2-enoyl-ACP -> NAD + 9-methyl-decanoyl-ACP in the cytosol. 9-methyl-trans-dec-2-enoyl-ACP:NAD+ oxidoreductase (A-specific) (EC 1.3.1.0), encoded by 1423813_._3_._peg_._1301.
- Malonyl-acyl-carrierprotein- + 9-methyl-decanoyl-ACP -> CO2 + ACP + 11-methyl-3-oxo-dodecanoyl-ACP in the cytosol. 9-methyl-decanoyl-ACP:malonyl-[acyl-carrier-protein] C-acyltransferase (decarboxylating) (EC 2.3.1.0), encoded by (1423813_._3_._peg_._1312 or 1423813_._3_._peg_._504) and 1423813_._3_._peg_._1308.
- NADPH + H+ + 11-methyl-3-oxo-dodecanoyl-ACP -> NADP + 11-methyl-3-hydroxy-dodecanoyl-ACP in the cytosol. 11-methyl-3-oxo-dodecanoyl-ACP:NADP+ oxidoreductase (EC 1.1.1.0), no gene assigned.